choline degradation I in Roseicyclus elongatus
Subsystem of Roseibacterium-elongatum (paromita98/RECONSTRUCTION-OF-GENOME-SCALE-METABOLIC-MODEL), a genome-scale metabolic model of Roseicyclus elongatus. It holds 4 reactions and 10 genes.

reaction | equation | compartment | EC | gene rule | PMID
rxn11935_c0: Choline:(PQQ) 1-oxidoreductase | Choline + Pyrroloquinoline-quinone => Betaine aldehyde + PQQH2 | cytosol | 1.1.99.1 | NZ_CP004372_1_107631_106252 or NZ_CP004372_1_1425931_1427523 or NZ_CP004372_1_2197065_2195413 | -
rxn01867_c0: p-cumic alcohol:NAD+ oxidoreductase | H2O + Betaine aldehyde + NAD => 2 H+ + NADH + BET | cytosol | 1.2.1.8 | NZ_CP004372_1_107631_106252 or NZ_CP004372_1_1262262_1260847 or NZ_CP004372_1_1425931_1427523 or NZ_CP004372_1_1632611_1631493 or NZ_CP004372_1_2197065_2195413 or NZ_CP004372_1_2198510_2197071 or NZ_CP004372_1_2980606_2982090 or NZ_CP004372_1_3537424_3536006 or NZ_CP004372_1_561563_560139 or NZ_CP004372_1_776110_774680 | -
rxn01868_c0: p-Cumic alcohol:NADP+ oxidoreductase | H2O + Betaine aldehyde + NADP <=> 2 H+ + NADPH + BET | cytosol | 1.2.1.8 | NZ_CP004372_1_107631_106252 or NZ_CP004372_1_1262262_1260847 or NZ_CP004372_1_1425931_1427523 or NZ_CP004372_1_1632611_1631493 or NZ_CP004372_1_2197065_2195413 or NZ_CP004372_1_2198510_2197071 or NZ_CP004372_1_2980606_2982090 or NZ_CP004372_1_3537424_3536006 or NZ_CP004372_1_561563_560139 or NZ_CP004372_1_776110_774680 | -
rxn11931_c0: Choline 1-oxidoreductase | H2O + Betaine aldehyde + Pyrroloquinoline-quinone => H+ + BET + PQQH2 | cytosol | 1.1.99.1 | NZ_CP004372_1_107631_106252 or NZ_CP004372_1_1425931_1427523 or NZ_CP004372_1_2197065_2195413 | -

Genes: NZ_CP004372_1_107631_106252, NZ_CP004372_1_1262262_1260847, NZ_CP004372_1_1425931_1427523, NZ_CP004372_1_1632611_1631493, NZ_CP004372_1_2197065_2195413, NZ_CP004372_1_2198510_2197071, NZ_CP004372_1_2980606_2982090, NZ_CP004372_1_3537424_3536006, NZ_CP004372_1_561563_560139, NZ_CP004372_1_776110_774680